linamarin degradation in an organism or community that the file does not name
Subsystem of R_gnavus (DriesClose/Validation-PaRMMoSaHN), a genome-scale metabolic model of an organism or community that the file does not name. It holds 15 reactions and 6 genes.

reaction | equation | compartment | EC | gene rule | PMID
rxn00020_c0: cellobiose glucohydrolase | H2O + CELB -> 2 beta-D-Glucose | cytosol | 3.2.1.21 | BPNJPA_00535 or BPNJPA_02445 or BPNJPA_06055 or BPNJPA_09500 or BPNJPA_10710 or BPNJPA_12350 | -
rxn00222_c0: cellobiose glucohydrolase | H2O + CELB -> 2 D-Glucose | cytosol | 3.2.1.21 | BPNJPA_00535 or BPNJPA_02445 or BPNJPA_06055 or BPNJPA_09500 or BPNJPA_10710 or BPNJPA_12350 | -
rxn09978_c0: beta-glucosidase (methyl-alpha-D-glucoside) | H2O + alpha-Methyl-D-glucoside <-> D-Glucose + Methanol | cytosol | 3.2.1.21 | BPNJPA_00535 or BPNJPA_02445 or BPNJPA_06055 or BPNJPA_09500 or BPNJPA_10710 or BPNJPA_12350 | -
rxn09979_c0: beta-glucosidase | H2O + beta-Methylglucoside <-> D-Glucose + Methanol | cytosol | 3.2.1.21 | BPNJPA_00535 or BPNJPA_02445 or BPNJPA_06055 or BPNJPA_09500 or BPNJPA_10710 or BPNJPA_12350 | -
rxn03402_c0: beta-D-Glucosyl-2-coumarinate glucohydrolase | H2O + beta-D-Glucosyl-2-coumarinate -> D-Glucose + 2-Coumarinate | cytosol | 3.2.1.21 | BPNJPA_00535 or BPNJPA_02445 or BPNJPA_06055 or BPNJPA_09500 or BPNJPA_10710 or BPNJPA_12350 | -
rxn06403_c0: D-Glucoside glucohydrolase | H2O + D-Glucoside -> D-Glucose + ROH | cytosol | 3.2.1.21 | BPNJPA_00535 or BPNJPA_02445 or BPNJPA_06055 or BPNJPA_09500 or BPNJPA_10710 or BPNJPA_12350 | -
rxn06823_c0: Cyanoglycoside glucohydrolase | H2O + Cyanoglycoside -> D-Glucose + Cyanohydrin | cytosol | 3.2.1.21 | BPNJPA_00535 or BPNJPA_02445 or BPNJPA_06055 or BPNJPA_09500 or BPNJPA_10710 or BPNJPA_12350 | -
rxn15007_c0: cellobiose glucohydrolase | H2O + beta-Cellobiose -> 2 beta-D-Glucose | cytosol | 3.2.1.21 | BPNJPA_00535 or BPNJPA_02445 or BPNJPA_06055 or BPNJPA_09500 or BPNJPA_10710 or BPNJPA_12350 | -
rxn15033_c0: cellobiose glucohydrolase | H2O + alpha-Cellobiose -> 2 ALPHA-D-GLUCOSE | cytosol | 3.2.1.21 | BPNJPA_00535 or BPNJPA_02445 or BPNJPA_06055 or BPNJPA_09500 or BPNJPA_10710 or BPNJPA_12350 | -
rxn15501_c0: Cyanoglycoside glucohydrolase | H2O + Cyanoglycoside -> beta-D-Glucose + Cyanohydrin | cytosol | 3.2.1.21 | BPNJPA_00535 or BPNJPA_02445 or BPNJPA_06055 or BPNJPA_09500 or BPNJPA_10710 or BPNJPA_12350 | -
rxn15502_c0: Cyanoglycoside glucohydrolase | H2O + Cyanoglycoside -> Cyanohydrin + ALPHA-D-GLUCOSE | cytosol | 3.2.1.21 | BPNJPA_00535 or BPNJPA_02445 or BPNJPA_06055 or BPNJPA_09500 or BPNJPA_10710 or BPNJPA_12350 | -
rxn15505_c0: beta-D-Glucosyl-2-coumarinate glucohydrolase | H2O + beta-D-Glucosyl-2-coumarinate -> beta-D-Glucose + 2-Coumarinate | cytosol | 3.2.1.21 | BPNJPA_00535 or BPNJPA_02445 or BPNJPA_06055 or BPNJPA_09500 or BPNJPA_10710 or BPNJPA_12350 | -
rxn15506_c0: beta-D-Glucosyl-2-coumarinate glucohydrolase | H2O + beta-D-Glucosyl-2-coumarinate -> 2-Coumarinate + ALPHA-D-GLUCOSE | cytosol | 3.2.1.21 | BPNJPA_00535 or BPNJPA_02445 or BPNJPA_06055 or BPNJPA_09500 or BPNJPA_10710 or BPNJPA_12350 | -
rxn15575_c0: 1,4-beta-D-Glucan glucohydrolase | H2O + Cellulose -> beta-D-Glucose | cytosol | 3.2.1.21 | BPNJPA_00535 or BPNJPA_02445 or BPNJPA_06055 or BPNJPA_09500 or BPNJPA_10710 or BPNJPA_12350 | -
rxn90112_c0: Extracellular cellulose degradation | 499 H2O + Cellulose-e0 -> 500 D-Glucose | extracellular space | 3.2.1.21 | BPNJPA_00535 or BPNJPA_02445 or BPNJPA_06055 or BPNJPA_09500 or BPNJPA_10710 or BPNJPA_12350 | -

Genes: BPNJPA_00535, BPNJPA_02445, BPNJPA_06055, BPNJPA_09500, BPNJPA_10710, BPNJPA_12350